A KEGG organism pathway
Organism: Listeria monocytogenes WSLC1001 (serotype 1/2a) (Prokaryotes > Bacteria > Bacilli > Listeria)
Derived from the reference map by orthology, which does not show that the pathway is active here.

[Reaction sequence 1]
Step 1: D-Glucose 1-phosphate => dTDP-glucose. dTTP + D-Glucose 1-phosphate <=> Diphosphate + dTDP-glucose (R02328, EC 2.7.7.24). Catalysed by glucose-1-phosphate thymidylyltransferase: AX10_13985.
Step 2: dTDP-glucose => dTDP-4-oxo-6-deoxy-D-glucose. dTDP-glucose <=> dTDP-4-oxo-6-deoxy-D-glucose + H2O (R06513, EC 4.2.1.46). Catalysed by dTDP-glucose 4,6-dehydratase: AX10_13995.
Step 3: dTDP-4-oxo-6-deoxy-D-glucose <=> dTDP-4-dehydro-beta-L-rhamnose (R06514, EC 5.1.3.13). Catalysed by dTDP-4-dehydrorhamnose 3,5-epimerase: AX10_13990.
Step 4: dTDP-4-dehydro-beta-L-rhamnose => dTDP-L-rhamnose. dTDP-L-rhamnose + NADP+ <=> dTDP-4-dehydro-beta-L-rhamnose + NADPH + H+ (R02777, EC 1.1.1.133). Catalysed by dTDP-4-dehydrorhamnose reductase: AX10_14000.

This pathway is Polyketide sugar unit biosynthesis - Listeria monocytogenes WSLC1001 (serotype 1/2a).
KEGG pathway lmow00523
Class: Metabolism > Metabolism of terpenoids and polyketides

[Modules complete in this genome]
- dTDP-L-Rha biosynthesis, Glc-1P => dTDP-L-Rha (M00793)
